A KEGG organism pathway
Organism: Pseudomonas fitomaticsae (Prokaryotes > Bacteria > other Gammaproteobacteria > Pseudomonas)
The steps and any description are KEGG's general ones. This genome's genes are matched to them by orthology.

## Reaction sequence 1
1) Nitrate => Nitrite. Nitrite + Acceptor + H2O <=> Nitrate + Reduced acceptor (R00798, EC 1.7.99.-). Catalysed by assimilatory nitrate reductase catalytic subunit: KJY40_10255.
2) Nitrite => Ammonia. Ammonia + 3 NAD+ + 2 H2O <=> Nitrite + 3 NADH + 3 H+ (R00787, EC 1.7.1.4). Catalysed by nitrite reductase [NAD(P)H] small subunit: nirD (KJY40_10260); nitrite reductase [NAD(P)H] large subunit: nirB (KJY40_10265). Alternatively: Ammonia + 3 NADP+ + 2 H2O <=> Nitrite + 3 NADPH + 3 H+ (R00789, EC 1.7.1.4). Catalysed by nitrite reductase [NAD(P)H] small subunit: nirD; nitrite reductase [NAD(P)H] large subunit: nirB.

Name of this pathway: Nitrogen cycle - Pseudomonas fitomaticsae
KEGG pathway pfit01310
Class: Pathway map

This map is essentially the same as map00910 Nitrogen metabolism, but an emphasis here is how chemical compounds are transformed as a biogeochemical cycle and how different microorganisms are involved in specific transformation processes represented by KEGG module M numbers. They include: nitrogen fixation of converting atmospheric nitrogen to ammonia by diazotrophs, such as Rhizobium and Klebsiella, nitrification or oxidation of ammonia to nitrite and nitrate by denitrifying bacteria, such as Nitrosospira, denitrification or reduction of nitrate ultimately to molecular nitrogen by denitrifying bacteria, such as Pseudomonas, dissimilatory nitrate reduction from nitrate to ammonia by many bacteria including Enterobacteria, and annamox or anaerobic ammonium oxidation for conversion of nitrite and ammonium ion directly to molecular nitrogen by certain Planctomycetota. In the nitrogen cycle, eukaryotes are involved only in the energy-consuming assimilatory nitrate reduction. More details of organism groups responsible for each transformation step can be viewed from Taxonomy mapping.

## Modules complete in this genome
Assimilatory nitrate reduction, nitrate => ammonia (M00531)
